Ubiquinone and other terpenoid-quinone biosynthesis in Clostridiaceae nov ERR2230154
Subsystem of AGORA2 Clostridiaceae nov ERR2230154, a genome-scale metabolic model of Clostridiaceae nov ERR2230154, version 2.01. It holds 14 reactions and 1 gene.

reaction | equation | compartment | EC | gene rule | PMID
Chorismate pyruvate lyase | chorismate -> 4-hydroxybenzoate + Pyruvate | cytosol | 4.1.3.40 | - | -
Hydroxybenzoate octaprenyltransferase | 4-hydroxybenzoate + all-trans-Octaprenyl diphosphate -> 3-Octaprenyl-4-hydroxybenzoate + Diphosphate | cytosol | 2.5.1.39 | - | -
Octaprenyl-hydroxybenzoate decarboxylase | 3-Octaprenyl-4-hydroxybenzoate + H+ -> 2-Octaprenylphenol + CO2 | cytosol | 4.1.1.- | - | -
R04987 | 2-Octaprenylphenol + H+ + NADPH + O2 -> 2-Octaprenyl-6-hydroxyphenol + H2O + NADP+ | cytosol | 1.14.13.- | ERR2230154.contigs.RAST.CDS.1159 | -
2-octaprenyl-6-hydroxyphenol methylase | 2-Octaprenyl-6-hydroxyphenol + S-Adenosyl-L-methionine -> 2-Octaprenyl-6-methoxyphenol + S-Adenosyl-L-homocysteine + H+ | cytosol | 2.1.1.222, 2.1.1.64 | - | -
2-octaprenyl-6-methoxyphenol hydroxylase (anaerobic) | 2-Octaprenyl-6-methoxyphenol + 2 ATP + 3 H2O + NAD+ -> 2-Octaprenyl-6-methoxy-1,4-benzoquinol + 2 ADP + 3 H+ + NADH + 2 phosphate | cytosol | 1.14.13.- | - | -
2-Octaprenyl-6-methoxy-benzoquinol methylase | 2-Octaprenyl-6-methoxy-1,4-benzoquinol + S-Adenosyl-L-methionine -> 2-Octaprenyl-3-methyl-6-methoxy- 1,4-benzoquinol + S-Adenosyl-L-homocysteine + H+ | cytosol | 2.1.1.201 | - | -
2-Octaprenyl-3-methyl-6-methoxy-1,4-benzoquinol hydroxylase (anaerobic) | 2-Octaprenyl-3-methyl-6-methoxy- 1,4-benzoquinol + 2 ATP + 3 H2O + NAD+ -> 2-Octaprenyl-3-methyl-5-hydroxy-6-methoxy-1,4-benzoquinol + 2 ADP + 3 H+ + NADH + 2 phosphate | cytosol | 1.14.13.- | - | -
3-Dimethylubiquinonol 3-methyltransferase | 2-Octaprenyl-3-methyl-5-hydroxy-6-methoxy-1,4-benzoquinol + S-Adenosyl-L-methionine -> S-Adenosyl-L-homocysteine + H+ + Ubiquinol-8 | cytosol | 2.1.1.64 | - | -
S-adenosylmethione:2-demthylmenaquinone methyltransferase (menaquinone 7), reversed | S-Adenosyl-L-homocysteine + H+ + Menaquinone 7 -> 2-Demethylmenaquinone 7 + S-Adenosyl-L-methionine | cytosol | 2.1.1.163 | - | -
1,4-dihydroxy-2-naphthoate polyprenyltransferase | 2-Demethylmenaquinone 7 + CO2 + NADH + Diphosphate -> 1,4-Dihydroxy-2-naphthoate + all-trans-Heptaprenyl diphosphate + NAD+ | cytosol | 2.5.1.74 | - | -
1,4-dihydroxy-2-naphthoate octaprenyltransferase | 1,4-Dihydroxy-2-naphthoate + H+ + all-trans-Octaprenyl diphosphate -> 2-Demethylmenaquinol 8 + CO2 + Diphosphate | cytosol | 2.5.1.74 | - | -
S-adenosylmethione:2-demthylmenaquinole methyltransferase (menaquinone 8) | 2-Demethylmenaquinol 8 + S-Adenosyl-L-methionine -> S-Adenosyl-L-homocysteine + H+ + Menaquinol 8 | cytosol | 2.1.1.163 | - | -
2-Octaprenylphenol hydroxylase (anaerobic) | 2-Octaprenylphenol + 2 ATP + 3 H2O + NAD+ -> 2-Octaprenyl-6-hydroxyphenol + 2 ADP + 3 H+ + NADH + 2 phosphate | cytosol | - | - | -